Cardiolipin Biosynthesis CL(a-13:0/i-14:0/a-17:0/i-14:0) (SMP0045960, PW046866)

Organism: Homo sapiens
Category: Disease

Reactions and transport:
1. NADH + Dihydroxyacetone phosphate + Hydrogen Ion => NAD + Glycerol 3-phosphate; enzyme: Glycerol-3-phosphate dehydrogenase [NAD(+)], cytoplasmic (GPD1)
2. Anteisotridecanoyl-CoA + Glycerol 3-phosphate => Coenzyme A + LPA(a-13:0/0:0); enzyme: Glycerol-3-phosphate acyltransferase 1, mitochondrial (GPAM)
3. LPA(a-13:0/0:0) + Isotetradecanoyl-CoA => Coenzyme A + PA(a-13:0/i-14:0); enzyme: 1-acyl-sn-glycerol-3-phosphate acyltransferase epsilon (AGPAT5)
4. Cytidine triphosphate + PA(a-13:0/i-14:0) => CDP-DG(a-13:0/i-14:0) + Pyrophosphate; enzyme: Phosphatidate cytidylyltransferase 2 (CDS2); EC 2.7.7.41
5. CDP-DG(a-13:0/i-14:0) + Glycerol 3-phosphate => Cytidine monophosphate + PGP(a-13:0/i-14:0); enzyme: CDP-diacylglycerol--glycerol-3-phosphate 3-phosphatidyltransferase, mitochondrial (PGS1); EC 2.7.8.5
6. Water + PGP(a-13:0/i-14:0) => PG(a-13:0/i-14:0) + Phosphate; enzyme: Phosphatidylglycerophosphatase and protein-tyrosine phosphatase 1 (PTPMT1)
7. CDP-DG(a-17:0/i-14:0) + PG(a-13:0/i-14:0) => Cytidine monophosphate + CL(a-13:0/i-14:0/a-17:0/i-14:0); enzyme: Cardiolipin synthase (CRLS1)

Linked pathways:
Glycolysis via Dihydroxyacetone phosphate

Proteins:
Phosphatidate cytidylyltransferase 2 (CDS2, O95674); Cardiolipin synthase (CRLS1, Q9UJA2); CDP-diacylglycerol--glycerol-3-phosphate 3-phosphatidyltransferase, mitochondrial (PGS1, Q32NB8); Glycerol-3-phosphate acyltransferase 1, mitochondrial (GPAM, Q9HCL2); Glycerol-3-phosphate dehydrogenase [NAD(+)], cytoplasmic (GPD1, P21695); Phosphatidylglycerophosphatase and protein-tyrosine phosphatase 1 (PTPMT1, Q8WUK0); 1-acyl-sn-glycerol-3-phosphate acyltransferase epsilon (AGPAT5, Q9NUQ2)

Metabolites:
Anteisotridecanoyl-CoA; CDP-DG(a-13:0/i-14:0); CDP-DG(a-17:0/i-14:0); CL(a-13:0/i-14:0/a-17:0/i-14:0); Coenzyme A; Cytidine monophosphate; Cytidine triphosphate; Dihydroxyacetone phosphate; Glycerol 3-phosphate; Hydrogen Ion; Isotetradecanoyl-CoA; LPA(a-13:0/0:0); NAD; NADH; PA(a-13:0/i-14:0); PG(a-13:0/i-14:0); PGP(a-13:0/i-14:0); Phosphate; Pyrophosphate; Water

Description:
Cardiolipin (CL) is an important component of the inner mitochondrial membrane where it constitutes about 20% of the total lipid composition. It is essential for the optimal function of numerous enzymes that are involved in mitochondrial energy metabolism. (Wikipedia) Cardiolipin biosynthesis occurs mainly in the mitochondria, but there also exists an alternative synthesis route for CDP-diacylglycerol that takes place in the endoplasmic reticulum. This second route may supplement this pathway. All membrane-localized enzymes are coloured dark green in the image. First, dihydroxyacetone phosphate (or glycerone phosphate) from glycolysis is used by the cytosolic enzyme glycerol-3-phosphate dehydrogenase [NAD(+)] to synthesize sn-glycerol 3-phosphate. Second, the mitochondrial outer membrane enzyme glycerol-3-phosphate acyltransferase esterifies an acyl-group to the sn-1 position of sn-glycerol 3-phosphate to form 1-acyl-sn-glycerol 3-phosphate (lysophosphatidic acid or LPA). Third, the enzyme 1-acyl-sn-glycerol-3-phosphate acyltransferase converts LPA into phosphatidic acid (PA or 1,2-diacyl-sn-glycerol 3-phosphate) by esterifying an acyl-group to the sn-2 position of the glycerol backbone. PA is then transferred to the inner mitochondrial membrane to continue cardiolipin synthesis. Fourth, magnesium-dependent phosphatidate cytidylyltransferase catalyzes the conversion of PA into CDP-diacylglycerol. Fifth, CDP-diacylglycerol--glycerol-3-phosphate 3-phosphatidyltransferase synthesizes phosphatidylglycerophosphate (PGP). Sixth, phosphatidylglycerophosphatase and protein-tyrosine phosphatase dephosphorylates PGP to form phosphatidylglycerol (PG). Last, cardiolipin synthase catalyzes the synthesis of cardiolipin by transferring a phosphatidyl group from a second CDP-diacylglycerol to PG. It requires a divalent metal cation cofactor. Newly synthesized cardiolipins undergo remodeling, a process carried out by the enzyme tafazzin. A mutated tafazzin gene disrupts this post-synthetic remodeling and causes Barth syndrome (BTHS), an X-linked human disease (PMID: 16973164). BTHS patients seem to lack acyl specificity and consequently, many potential cardiolipin species can exist (PMID: 16226238).

References:
PMID 16678169, PMID 21173190, PMID 22409430, PMID 18238778, PMID 16460752, PMID 24549054, PMID 7772607, PMID 14702039, PMID 17974005